Parvimonas sp oral taxon 110 str F0139 (ModelSEED/AGORA2_models): Glycine and Serine Metabolism
Organism: Parvimonas sp. oral taxon 110
4 reactions and 4 genes.
The model file names no subsystems; reactions are grouped by the subsystem or pathway that their identifiers have in BiGG, VMH, KEGG or MetaCyc, so a group may be only a fragment of its pathway.

- H2O + O-Phospho-L-serine => phosphate + L-serine in the cytoplasm. Phosphoserine Phosphatase (L-Serine) (EC 3.1.3.3), encoded by HMPREF9126_RS00325. Rhea 21211; KEGG R00582; MetaNetX MNXR103260.
- L-serine + 5,6,7,8-Tetrahydrofolate <=> Glycine + H2O + 5,10-Methylenetetrahydrofolate in the cytoplasm. Glycine Hydroxymethyltransferase, Reversible (EC 2.1.2.1), encoded by HMPREF9126_RS01625. Rhea 15484; KEGG R00945; MetaNetX MNXR100142.
- Acetyl-CoA + Glycine <=> L-2-amino-3-oxobutanoic acid + CoA in the cytoplasm. glycine C-acetyltransferase (EC 2.3.1.29), encoded by HMPREF9126_RS06360. MetaNetX MNXR69171.
- NAD+ + L-threonine => L-2-amino-3-oxobutanoic acid + H+ + NADH in the cytoplasm. L-threonine dehydrogenase (EC 1.1.1.103), encoded by HMPREF9126_RS06365. MetaNetX MNXR69968.

Genes: HMPREF9126_RS01625, HMPREF9126_RS06360, HMPREF9126_RS00325, HMPREF9126_RS06365